Cofactor and Prosthetic Group Biosynthesis in an organism or community that the file does not name
Subsystem of E. coli iJR904 (bioasp/meneco-pp), a genome-scale metabolic model of an organism or community that the file does not name. It holds 97 reactions.
The model file names no subsystems; reactions are grouped by the subsystem or pathway that their identifiers have in BiGG, VMH, KEGG or MetaCyc, so a group may be only a fragment of its pathway.

- H2O + O-Phospho-4-hydroxy-L-threonine -> 4-Hydroxy-L-threonine + Phosphate in the cytosol. 4-Hydroxy-L-threonine synthase (EC 4.2.3, 4.2.3.1), no gene assigned.
- Apoprotein + Coenzyme A -> H+ + ACP + Adenosine 3',5'-bisphosphate in the cytosol. Acyl-carrier protein synthase (EC 2.7.8.7), no gene assigned.
- Chorismate + gln-L -> glu-L + 4-amino-4-deoxychorismate in the cytosol. 4-amino-4-deoxychorismate synthase (EC 2.6.1.85), no gene assigned.
- ATP C10H12N5O13P3 + Dihydropteroate + glu-L -> ADP C10H12N5O10P2 + 7,8-Dihydrofolate + Phosphate in the cytosol. Dihydrofolate synthase (EC 6.3.2.12, 6.3.2.17), no gene assigned.
- ATP C10H12N5O13P3 + glu-L + TRNA (Glu) -> Diphosphate + AMP C10H12N5O7P + L-Glutamyl-tRNA(Glu) in the cytosol. Glutamyl-tRNA synthetase (EC 6.1.1, 6.1.1.17, 6.1.1.24), no gene assigned.
- L-Glutamyl-tRNA(Glu) + H+ + Nicotinamide adenine dinucleotide phosphate - reduced -> L-Glutamate 1-semialdehyde + Nicotinamide adenine dinucleotide phosphate + TRNA (Glu) in the cytosol. Glutamyl-tRNA reductase (EC 1.2.1.70), no gene assigned.
- Adenosyl cobinamide + ATP C10H12N5O13P3 -> ADP C10H12N5O10P2 + H+ + Adenosyl cobinamide phosphate in the cytosol. Adenosyl cobinamide kinase (EC 2.7.1.156), no gene assigned.
- Adenosyl cobinamide phosphate + GTP C10H12N5O14P3 + H+ -> Adenosine-GDP-cobinamide + Diphosphate in the cytosol. Adenosyl cobinamide phosphate guanyltransferase (EC 2.7.7.62), no gene assigned.
- asp-L + H+ -> CO2 + ala-B in the cytosol. Aspartate 1-decarboxylase (EC 4.1.1.11, 4.1.1.15), no gene assigned.
- asp-L + Ubiquinone-8 -> Iminoaspartate + Ubiquinol-8 in the cytosol. L-aspartate oxidase, no gene assigned.
- Dihydroxyacetone phosphate + Iminoaspartate -> H+ + 2 H2O + Quinolinate + Phosphate in the cytosol. Quinolinate synthase (EC 2.5.1.72), no gene assigned.
- 2 H+ + 5-Phospho-alpha-D-ribose 1-diphosphate + Quinolinate -> CO2 + Diphosphate + Nicotinate D-ribonucleotide in the cytosol. Nicotinate-nucleotide diphosphorylase (carboxylating) (EC 2.4.2.19), no gene assigned.
- asp-L + Fumarate -> Succinate + Iminoaspartate in the cytosol. L-aspartate oxidase (EC 1.5.99), no gene assigned.
- asp-L + O2 -> Hydrogen peroxide + Iminoaspartate in the cytosol. L-aspartate oxidase (EC 1.4.3.16), no gene assigned.
- D-biotin d-sulfoxide + H+ + Nicotinamide adenine dinucleotide - reduced -> H2O + Biotin + Nicotinamide adenine dinucleotide in the cytosol. Biotin sulfoxide reductase, no gene assigned.
- D-biotin d-sulfoxide + H+ + Nicotinamide adenine dinucleotide phosphate - reduced -> Nicotinamide adenine dinucleotide phosphate + H2O + Biotin in the cytosol. Biotin sulfoxide reductase (EC 1.-.-.-), no gene assigned.
- ATP C10H12N5O13P3 + Cob(I)alamin + H2O <-> Adenosylcobalamin + Diphosphate + Phosphate in the cytosol. Cob(I)alamin adenosyltransferase (EC 2.5.1.17), no gene assigned.
- 4-(cytidine 5'-diphospho)-2-C-methyl-D-erythritol + ATP C10H12N5O13P3 -> ADP C10H12N5O10P2 + H+ + 2-phospho-4-(cytidine 5'-diphospho)-2-C-methyl-D-erythritol in the cytosol. 4-(cytidine 5'-diphospho)-2-C-methyl-D-erythritol kinase (EC 2.7.1.148), no gene assigned.
- 2-phospho-4-(cytidine 5'-diphospho)-2-C-methyl-D-erythritol -> CMP C9H12N3O8P + 2-C-methyl-D-erythritol 2,4-cyclodiphosphate in the cytosol. 2-C-methyl-D-erythritol 2,4-cyclodiphosphate synthase (EC 4.6.1.12), no gene assigned.
- Chorismate -> Pyruvate + 4-Hydroxybenzoate in the cytosol. Chorismate pyruvate lyase (EC 4.1.3.40), no gene assigned.
- 4-Hydroxybenzoate + All-trans-Octaprenyl diphosphate -> 3-Octaprenyl-4-hydroxybenzoate + Diphosphate in the cytosol. Hydroxybenzoate octaprenyltransferase (EC 2.5.1.39), no gene assigned.
- 3-Octaprenyl-4-hydroxybenzoate + H+ -> CO2 + 2-Octaprenylphenol in the cytosol. Octaprenyl-hydroxybenzoate decarboxylase (EC 4.1.1.98), no gene assigned.
- 2-Octaprenylphenol + 0.5 O2 -> 2-Octaprenyl-6-hydroxyphenol in the cytosol. 2-Octaprenylphenol hydroxylase, no gene assigned.
- 2-Octaprenyl-6-hydroxyphenol + S-Adenosyl-L-methionine -> H+ + 2-Octaprenyl-6-methoxyphenol + S-Adenosyl-L-homocysteine in the cytosol. 2-octaprenyl-6-hydroxyphenol methylase (EC 2.1.1.222), no gene assigned.
- 2-Octaprenyl-6-methoxyphenol + 0.5 O2 -> 2-Octaprenyl-6-methoxy-1,4-benzoquinol in the cytosol. 2-octaprenyl-6-methoxyphenol hydroxylase, no gene assigned.
- 2-Octaprenyl-6-methoxy-1,4-benzoquinol + S-Adenosyl-L-methionine -> H+ + 2-Octaprenyl-3-methyl-6-methoxy- 1,4-benzoquinol + S-Adenosyl-L-homocysteine in the cytosol. 2-Octaprenyl-6-methoxy-benzoquinol methylase (EC 2.1.1.201), no gene assigned.
- 2-Octaprenyl-3-methyl-6-methoxy- 1,4-benzoquinol + 0.5 O2 -> 2-Octaprenyl-3-methyl-5-hydroxy-6-methoxy-1,4-benzoquinol in the cytosol. 2-Octaprenyl-3-methyl-6-methoxy-1,4-benzoquinol hydroxylase, no gene assigned.
- Glyceraldehyde 3-phosphate + H+ + Pyruvate -> CO2 + 1-deoxy-D-xylulose 5-phosphate in the cytosol. 1-deoxy-D-xylulose 5-phosphate synthase (EC 2.2.1.7), no gene assigned.
- 1-deoxy-D-xylulose 5-phosphate + H+ + Nicotinamide adenine dinucleotide phosphate - reduced -> Nicotinamide adenine dinucleotide phosphate + 2-C-methyl-D-erythritol 4-phosphate in the cytosol. 1-deoxy-D-xylulose reductoisomerase (EC 1.1.1.267), no gene assigned.
- 1-deoxy-D-xylulose 5-phosphate + Nicotinamide adenine dinucleotide + O-Phospho-4-hydroxy-L-threonine -> CO2 + H+ + 2 H2O + Phosphate + Pyridoxine 5'-phosphate + Nicotinamide adenine dinucleotide - reduced in the cytosol. Pyridoxine 5'-phosphate synthase, no gene assigned.
- H2O + Pyridoxine 5'-phosphate -> Pyridoxine + Phosphate in the cytosol. Pyridoxine 5-phosphate phosphatase (EC 3.1.3.74), no gene assigned.
- ATP C10H12N5O13P3 + Pyridoxine -> ADP C10H12N5O10P2 + H+ + Pyridoxine 5'-phosphate in the cytosol. Pyridoxine kinase (EC 2.7.1.35), no gene assigned.
- ATP C10H12N5O13P3 + cys-L + 1-deoxy-D-xylulose 5-phosphate + tyr-L -> H+ + 4-Hydroxy-benzyl alcohol + AMP C10H12N5O7P + 4-Methyl-5-(2-phosphoethyl)-thiazole + CO2 + ala-L + H2O + Diphosphate in the cytosol. Thiazole phosphate synthesis, no gene assigned.
- 2-Methyl-4-amino-5-hydroxymethylpyrimidine diphosphate + 4-Methyl-5-(2-phosphoethyl)-thiazole + H+ -> Thiamin monophosphate + Diphosphate in the cytosol. Thiamine-phosphate diphosphorylase (EC 2.5.1.3), no gene assigned.
- ala-L + Pyridoxal 5'-phosphate -> Pyruvate + Pyridoxamine 5'-phosphate in the cytosol. Alanine transaminase, no gene assigned.
- H2O + Pyridoxamine 5'-phosphate -> Pyridoxamine + Phosphate in the cytosol. Hypothetical enyme (EC 3.1.3.74), no gene assigned.
- H2O + O2 + Pyridoxamine 5'-phosphate -> Hydrogen peroxide + Pyridoxal 5'-phosphate + Ammonium in the cytosol. Pyridoxamine 5'-phosphate oxidase (EC 1.4.3.5), no gene assigned.
- ala-D + Pyridoxal 5'-phosphate -> Pyruvate + Pyridoxamine 5'-phosphate in the cytosol. D-alanine transaminase, no gene assigned.
- H2O + Pyridoxal 5'-phosphate -> Pyridoxal + Phosphate in the cytosol. Pyridoxal 5-phosphate phosphatase (EC 3.1.3.74), no gene assigned.
- ala-L + H+ + Pimeloyl-CoA <-> CO2 + Coenzyme A + 8-Amino-7-oxononanoate in the cytosol. 8-amino-7-oxononanoate synthase (EC 2.3.1.47), no gene assigned.
- Coproporphyrinogen III + 2 H+ + O2 -> 2 CO2 + 2 H2O + Protoporphyrinogen IX in the cytosol. Coproporphyrinogen oxidase (O2 required) (EC 1.3.3.3), no gene assigned.
- 1.5 O2 + Protoporphyrinogen IX -> 3 H2O + Protoporphyrin in the cytosol. Protoporphyrinogen oxidase (aerobic) (EC 1.3.3.4), no gene assigned.
- ru5p-D -> H+ + 3,4-dihydroxy-2-butanone 4-phosphate + Formate in the cytosol. 3,4-Dihydroxy-2-butanone-4-phosphate synthase (EC 4.1.99.12), no gene assigned.
- 4-(1-D-Ribitylamino)-5-aminouracil + 3,4-dihydroxy-2-butanone 4-phosphate -> 6,7-Dimethyl-8-(1-D-ribityl)lumazine + 2 H2O + Phosphate in the cytosol. Riboflavin synthase (EC 2.5.1.78, 2.5.1.9), no gene assigned.
- 1-hydroxy-2-methyl-2-(E)-butenyl 4-diphosphate + H+ + Nicotinamide adenine dinucleotide - reduced -> Dimethylallyl diphosphate + H2O + Nicotinamide adenine dinucleotide in the cytosol. 1-hydroxy-2-methyl-2-(E)-butenyl 4-diphosphate reductase (dmpp) (EC 1.17.1.2), no gene assigned.
- Dimethylallyl diphosphate + Isopentenyl diphosphate -> Diphosphate + Geranyl diphosphate in the cytosol. Dimethylallyltranstransferase (EC 2.5.1.1), no gene assigned.
- Geranyl diphosphate + Isopentenyl diphosphate -> Farnesyl diphosphate + Diphosphate in the cytosol. Geranyltranstransferase (EC 2.5.1.10), no gene assigned.
- Farnesyl diphosphate + 5 Isopentenyl diphosphate -> All-trans-Octaprenyl diphosphate + 5 Diphosphate in the cytosol. Octaprenyl pyrophosphate synthase (EC 2.5.1.90), no gene assigned.
- 1,4-Dihydroxy-2-naphthoate + All-trans-Octaprenyl diphosphate -> CO2 + H+ + Diphosphate + 2-Demethylmenaquinone 8 in the cytosol. 1,4-dihydroxy-2-naphthoate octaprenyltransferase, no gene assigned.
- 2-Demethylmenaquinone 8 + S-Adenosyl-L-methionine -> H+ + Menaquinone 8 + S-Adenosyl-L-homocysteine in the cytosol. S-adenosylmethione:2-demethylmenaquinone methyltransferase, no gene assigned.
- asp-L + Menaquinone 8 -> Menaquinol 8 + Iminoaspartate in the cytosol. L-aspartate oxidase, no gene assigned.
- ATP C10H12N5O13P3 + 1-deoxy-D-xylulose -> ADP C10H12N5O10P2 + H+ + 1-deoxy-D-xylulose 5-phosphate in the cytosol. 1-Deoxy-D-xylulose kinase (EC 2.7.1), no gene assigned.
- D-Erythrose 4-phosphate + H2O + Nicotinamide adenine dinucleotide <-> 2 H+ + 4-Phospho-D-erythronate + Nicotinamide adenine dinucleotide - reduced in the cytosol. Erythrose 4-phosphate dehydrogenase (EC 1.2.1.72), no gene assigned.
- 4-Phospho-D-erythronate + Nicotinamide adenine dinucleotide <-> 2-Oxo-3-hydroxy-4-phosphobutanoate + H+ + Nicotinamide adenine dinucleotide - reduced in the cytosol. Erythronate 4-phosphate (4per) dehydrogenase (EC 1.1.1.290), no gene assigned.
- Oxidized glutathione + H+ + Nicotinamide adenine dinucleotide phosphate - reduced <-> 2 Reduced glutathione + Nicotinamide adenine dinucleotide phosphate in the cytosol. Glutathione oxidoreductase (EC 1.8.1.7), no gene assigned.
- ATP C10H12N5O13P3 + Gamma-L-Glutamyl-L-cysteine + Glycine -> Reduced glutathione + ADP C10H12N5O10P2 + H+ + Phosphate in the cytosol. Glutathione synthetase (EC 6.3.2.3), no gene assigned.
- GTP C10H12N5O14P3 + H2O -> 2-Amino-4-hydroxy-6-(erythro-1,2,3-trihydroxypropyl)dihydropteridine triphosphate + Formate in the cytosol. GTP cyclohydrolase I (EC 3.5.4.16), no gene assigned.
- 2-Amino-4-hydroxy-6-(erythro-1,2,3-trihydroxypropyl)dihydropteridine triphosphate + H2O -> Dihydroneopterin monophosphate + H+ + Diphosphate in the cytosol. Dihydroneopterin triphosphate pyrophosphatase (EC 3.6.1.67), no gene assigned.
- Dihydroneopterin monophosphate + H2O -> Phosphate + Dihydroneopterin in the cytosol. Dihydroneopterin monophosphate dephosphorylase (EC 3.6.1, 3.6.1.-), no gene assigned.
- GTP C10H12N5O14P3 + 3 H2O -> 2,5-Diamino-6-(ribosylamino)-4-(3H)-pyrimidinone 5'-phosphate + 2 H+ + Diphosphate + Formate in the cytosol. GTP cyclohydrolase II (25drapp) (EC 3.5.4.25), no gene assigned.
- 2,5-Diamino-6-(ribosylamino)-4-(3H)-pyrimidinone 5'-phosphate + H2O + H+ -> 5-Amino-6-(5'-phosphoribosylamino)uracil + Ammonium in the cytosol. Diaminohydroxyphosphoribosylaminopryrimidine deaminase (25drapp) (EC 3.5.4.26), no gene assigned.
- 5-Amino-6-(5'-phosphoribosylamino)uracil + H+ + Nicotinamide adenine dinucleotide phosphate - reduced -> Nicotinamide adenine dinucleotide phosphate + 5-Amino-6-(5'-phosphoribitylamino)uracil in the cytosol. 5-amino-6-(5-phosphoribosylamino)uracil reductase (EC 1.1.1.193), no gene assigned.
- 5-Amino-6-(5'-phosphoribitylamino)uracil + H2O -> 4-(1-D-Ribitylamino)-5-aminouracil + Phosphate in the cytosol. Pyrimidine phosphatase (EC 3.1.3.-, 3.1.3.104), no gene assigned.
- 4-Methyl-5-(2-hydroxyethyl)-thiazole + ATP C10H12N5O13P3 -> ADP C10H12N5O10P2 + H+ + 4-Methyl-5-(2-phosphoethyl)-thiazole in the cytosol. Hydroxyethylthiazole kinase (EC 2.7.1.50), no gene assigned.
- 4-Amino-5-hydroxymethyl-2-methylpyrimidine + ATP C10H12N5O13P3 -> ADP C10H12N5O10P2 + H+ + 4-Amino-2-methyl-5-phosphomethylpyrimidine in the cytosol. Hydroxymethylpyrimidine kinase (ATP) (EC 2.7.1.49), no gene assigned.
- 4-Amino-2-methyl-5-phosphomethylpyrimidine + ATP C10H12N5O13P3 -> ADP C10H12N5O10P2 + 2-Methyl-4-amino-5-hydroxymethylpyrimidine diphosphate in the cytosol. Phosphomethylpyrimidine kinase (EC 2.7.4.7), no gene assigned.
- 6-hydroxymethyl dihydropterin + ATP C10H12N5O13P3 -> H+ + AMP C10H12N5O7P + 6-hydroxymethyl-dihydropterin pyrophosphate in the cytosol. 6-hydroxymethyl-dihydropterin pyrophosphokinase (EC 2.7.6.3), no gene assigned.
- 4-Aminobenzoate + 6-hydroxymethyl-dihydropterin pyrophosphate -> H+ + Diphosphate + Dihydropteroate in the cytosol. Dihydropteroate synthase (EC 2.5.1.15), no gene assigned.
- H2O + Isochorismate -> Pyruvate + 2,3-Dihydro-2,3-dihydroxybenzoate in the cytosol. Isochorismatase (EC 3.3.2.1), no gene assigned.
- 2,3-Dihydro-2,3-dihydroxybenzoate + Nicotinamide adenine dinucleotide <-> H+ + 2,3-Dihydroxybenzoate + Nicotinamide adenine dinucleotide - reduced in the cytosol. 2,3-dihydro-2,3-dihydroxybenzoate dehydrogenase (EC 1.3.1.28), no gene assigned.
- 2,3-Dihydroxybenzoate + ATP C10H12N5O13P3 <-> Diphosphate + (2,3-Dihydroxybenzoyl)adenylate in the cytosol. 2,3-dihydroxybenzoate adenylate synthase (EC 2.7.7.58), no gene assigned.
- 3 (2,3-Dihydroxybenzoyl)adenylate + 3 L-seryl-AMP -> 6 H+ + Enterochelin + 6 AMP C10H12N5O7P in the cytosol. Enterochelin synthase, no gene assigned.
- 1-hydroxy-2-methyl-2-(E)-butenyl 4-diphosphate + H+ + Nicotinamide adenine dinucleotide - reduced -> H2O + Isopentenyl diphosphate + Nicotinamide adenine dinucleotide in the cytosol. 1-hydroxy-2-methyl-2-(E)-butenyl 4-diphosphate reductase (ipdp) (EC 1.17.1.2), no gene assigned.
- 3-Methyl-2-oxobutanoate + H2O + 5,10-Methylenetetrahydrofolate -> 5,6,7,8-Tetrahydrofolate + 2-Dehydropantoate in the cytosol. 3-methyl-2-oxobutanoate hydroxymethyltransferase (EC 2.1.2.11), no gene assigned.
- 2-Dehydropantoate + H+ + Nicotinamide adenine dinucleotide phosphate - reduced -> Nicotinamide adenine dinucleotide phosphate + (R)-Pantoate in the cytosol. 2-dehydropantoate 2-reductase (EC 1.1.1.169), no gene assigned.
- H2O + Nicotinamide adenine dinucleotide -> NMN C11H14N2O8P + 2 H+ + AMP C10H12N5O7P in the cytosol. NAD diphosphatase (EC 3.6.1.22, 3.6.1.9), no gene assigned.
- ATP C10H12N5O13P3 + H+ + NMN C11H14N2O8P -> Diphosphate + Nicotinamide adenine dinucleotide in the cytosol. Nicotinamide-nucleotide adenylyltransferase (EC 2.7.7.1, 2.7.7.18), no gene assigned.
- H2O + NMN C11H14N2O8P -> H+ + Alpha-D-Ribose 5-phosphate + Nicotinamide in the cytosol. NMN nucleosidase (EC 3.2.2.14), no gene assigned.
- H2O + Nicotinamide -> Nicotinate + Ammonium in the cytosol. Nicotinamidase (EC 3.5.1.19), no gene assigned.
- ATP C10H12N5O13P3 + H2O + Nicotinate + 5-Phospho-alpha-D-ribose 1-diphosphate -> ADP C10H12N5O10P2 + Diphosphate + Phosphate + Nicotinate D-ribonucleotide in the cytosol. Nicotinic acid mononucleotide pyrophosphorylase (EC 6.3.4.21), no gene assigned.
- H2O + Nicotinamide adenine dinucleotide -> 2 H+ + AMP C10H12N5O7P + NMN C11H14N2O8P in the extraorganism. NAD diphosphatase (extracellular) (EC 3.6.1.22, 3.6.1.9), no gene assigned.
- H2O + Nicotinamide adenine dinucleotide phosphate -> Phosphate + Nicotinamide adenine dinucleotide in the cytosol. NADP phosphatase (EC 3.1.3.-, 3.1.3.1, 3.1.3.2), no gene assigned.
- ATP C10H12N5O13P3 + Deamino-NAD+ + Ammonium -> H+ + Diphosphate + Nicotinamide adenine dinucleotide + AMP C10H12N5O7P in the cytosol. NAD synthase (nh3) (EC 6.3.1.5, 6.3.5.1), no gene assigned.
- 2 5-Amino-4-oxopentanoate -> H+ + 2 H2O + Porphobilinogen in the cytosol. Porphobilinogen synthase (EC 4.2.1.24), no gene assigned.
- H2O + 4 Porphobilinogen -> Hydroxymethylbilane + 4 Ammonium in the cytosol. Hydroxymethylbilane synthase (EC 2.5.1.61, 4.3.1.8), no gene assigned.
- Hydroxymethylbilane -> Uroporphyrinogen III + H2O in the cytosol. Uroporphyrinogen-III synthase (EC 4.2.1.75), no gene assigned.
- D-4'-Phosphopantothenate + CTP C9H12N3O14P3 + cys-L -> H+ + N-((R)-4-Phosphopantothenoyl)-L-cysteine + Diphosphate + CMP C9H12N3O8P in the cytosol. Phosphopantothenate-cysteine ligase (EC 6.3.2.5), no gene assigned.
- N-((R)-4-Phosphopantothenoyl)-L-cysteine + H+ -> CO2 + Pantetheine 4'-phosphate in the cytosol. Phosphopantothenoylcysteine decarboxylase (EC 4.1.1.36), no gene assigned.
- ATP C10H12N5O13P3 + H+ + Pantetheine 4'-phosphate -> Dephospho-CoA + Diphosphate in the cytosol. Pantetheine-phosphate adenylyltransferase (EC 2.7.7.3), no gene assigned.
- ATP C10H12N5O13P3 + Riboflavin C17H20N4O6 -> ADP C10H12N5O10P2 + H+ + FMN C17H19N4O9P in the cytosol. Riboflavin kinase (EC 2.7.1.26), no gene assigned.
- N1-(5-Phospho-alpha-D-ribosyl)-5,6-dimethylbenzimidazole + H2O -> N1-(alpha-D-ribosyl)-5,6-dimethylbenzimidazole + Phosphate in the cytosol. Alpha-ribazole 5-phosphate phosphatase (EC 3.1.3.73), no gene assigned.
- ATP C10H12N5O13P3 + H+ + ser-L <-> L-seryl-AMP + Diphosphate in the cytosol. (L-seryl)adenylate synthase, no gene assigned.
- Isochorismate + Succinate semialdehyde-thiamin diphosphate anion -> Pyruvate + Thiamine diphosphate + 2-Succinyl-6-hydroxy-2,4-cyclohexadiene-1-carboxylate in the cytosol. 2-succinyl-6-hydroxy-2,4-cyclohexadiene 1-carboxylate synthase, no gene assigned.
- Dihydrosirohydrochlorin + Nicotinamide adenine dinucleotide -> H+ + Sirohydrochlorin + Nicotinamide adenine dinucleotide - reduced in the cytosol. Sirohydrochlorin dehydrogenase (NAD) (EC 1.3.1.76), no gene assigned.
- Fe2+ + Sirohydrochlorin -> 3 H+ + Siroheme C42H36FeN4O16 in the cytosol. Sirohydrochlorin ferrochelatase (EC 4.99.1.4), no gene assigned.
- ATP C10H12N5O13P3 + Coenzyme A + O-Succinylbenzoate -> O-Succinylbenzoyl-CoA + Diphosphate + AMP C10H12N5O7P in the cytosol. O-succinylbenzoate-CoA ligase (EC 6.2.1.26), no gene assigned.
- O-Succinylbenzoyl-CoA -> 1,4-Dihydroxy-2-naphthoate + Coenzyme A in the cytosol. Naphthoate synthase (EC 4.1.3.36), no gene assigned.